One subsystem of Caulo (uditakankananonononono/mega27-02-virtual-cell), a genome-scale metabolic model of an organism or community that the file does not name: 6 reactions and 4 genes.
The model file names no subsystems; reactions are grouped by the subsystem or pathway that their identifiers have in BiGG, VMH, KEGG or MetaCyc, so a group may be only a fragment of its pathway.

- DAMP + DATP <-> 2 DADP in the cytosol. Adenylate kinase (d form), encoded by CCNA_01327.
- ADPglucose + H2O -> AMP + D-Glucose 1-phosphate + 2 H+ in the cytosol. ADPglucose diphosphatase (EC 3.6.1.13, 3.6.1.21, 3.6.1.9), no gene assigned.
- CMP + CTP <-> 2 CDP in the cytosol. Adenylate kinase, no gene assigned.
- CTP + DCMP <-> CDP + DCDP in the cytosol. Adenylate kinase, no gene assigned.
- ATP + DIDP; 2'-deoxyinosine-5'-diphosphate(3-) <-> ADP + DITP(4-) in the cytosol. Nucleoside-diphosphate kinase (ATP dIDP) (EC 2.7.4.6), encoded by CCNA_01770.
- ATP + H+ + Sulfate -> Adenosine 5'-phosphosulfate + Diphosphate in the cytosol. Sulfate adenylyltransferase (EC 2.7.7.4), encoded by CCNA_01550 or (CCNA_01549 and CCNA_01550).

Subsystem: Nucleotides